One subsystem of 28152.31 (emmamglass/ProbioticsAndWomensHealth), a genome-scale metabolic model of Yersinia kristensenii: 4 reactions and 4 genes.
The model file names no subsystems; reactions are grouped by the subsystem or pathway that their identifiers have in BiGG, VMH, KEGG or MetaCyc, so a group may be only a fragment of its pathway.
Identifiers like yfr:AW19_2937 are KEGG genes, often of other species, which seem to stand in for this genome's matching genes.

- 7-Methyl-3-oxo-6-octenoyl-CoA + CoA <=> 5-Methylhex-4-enoyl-CoA + Acetyl-CoA in the cytosol. 7-methyl-3-oxo-6-octenoyl-CoA:acetyl-CoA C-acyltransferase (EC 2.3.1.-, 2.3.1.16), encoded by yfr:AW19_2937 or yfr:AW19_1927.
- 5-Methyl-3-oxo-4-hexenoyl-CoA + CoA <=> Acetyl-CoA + Dimethylacryloyl-CoA in the cytosol. 3-methylcrotonyl-CoA:acetyl-CoA C-acyltransferase (EC 2.3.1.-, 2.3.1.16), encoded by yfr:AW19_2937 or yfr:AW19_1927.
- (2E)-5-Methylhexa-2,4-dienoyl-CoA + H2O <=> 3-Hydroxy-5-methylhex-4-enoyl-CoA in the cytosol. 3-hydroxy-5-methylhex-4-enoyl-CoA hydro-lyase (EC 4.2.1.-, 4.2.1.17), encoded by yfr:AW19_1926 or yfr:AW19_2936.
- 3-Hydroxy-5-methylhex-4-enoyl-CoA + NAD <=> 5-Methyl-3-oxo-4-hexenoyl-CoA + NADH + H+ in the cytosol. 3-hydroxy-5-methylhex-4-enoyl-CoA:NAD+ oxidoreductase (EC 1.1.1.35), encoded by yfr:AW19_1926 or yfr:AW19_2936.

Genes: yfr:AW19_2937, yfr:AW19_1927, yfr:AW19_1926, yfr:AW19_2936

Subsystem: Geraniol degradation